Organism: Escherichia coli
Category: Metabolite Pathway / Metabolic

Summary:
Phospholipids are membrane components in E. coli. The major phospholipids of E. coli are phosphatidylethanolamine, phosphatidylglycerol, and cardiolipin. All phospholipids contain sn-glycerol-3-phosphate esterified with fatty acids at the sn-1 and sn-2 positions. The reaction starts from a glycerone phosphate (dihydroxyacetone phosphate) produced in glycolysis. The glycerone phosphate is transformed into an sn-glycerol 3-phosphate (glycerol 3 phosphate) by NADPH-driven glycerol-3-phosphate dehydrogenase. sn-Glycerol 3-phosphate is transformed to a 1-acyl-sn-glycerol 3-phosphate (lysophosphatidic acid). This can be achieved by an sn-glycerol-3-phosphate acyltransferase that interacts either with a long-chain acyl-CoA or with an acyl-[acp]. The 1-acyl-sn-glycerol 3-phosphate is transformed into a 1,2-diacyl-sn-glycerol 3-phosphate (phosphatidic acid) through a 1-acylglycerol-3-phosphate O-acyltransferase. This compound is then converted into a CPD-diacylglycerol through a CTP phosphatidate cytididyltransferase. CPD-diacylglycerol can be transformed either into an L-1-phosphatidylserine or an L-1-phosphatidylglycerol-phosphate through a phosphatidylserine synthase or a phosphatidylglycerophosphate synthase, respectively. The L-1-phosphatidylserine transforms into L-1-phosphatidylethanolamine through a phosphatidylserine decarboxylase. On the other hand, L-1-phosphatidylglycerol-phosphate gets transformed into an L-1-phosphatidyl-glycerol through a phosphatidylglycerophosphatase. These 2 products combine to produce a cardiolipin and an ethanolamine. The L-1 phosphatidyl-glycerol can also interact with cardiolipin synthase resulting in a glycerol and a cardiolipin.

Reactions:
1. Dihydroxyacetone phosphate + Hydrogen Ion + NADPH => NADP + Glycerol 3-phosphate; catalysed by glycerol-3-phosphate dehydrogenase (aerobic) (gpsA); EC 1.1.1.94
2. Acyl carrier protein (acpP) + Glycerol 3-phosphate => Acyl carrier protein (acpP) + LPA(18:1(9Z)/0:0); catalysed by Glycerol-3-phosphate acyltransferase (plsB)
3. LPA(18:1(9Z)/0:0) + Stearoyl-CoA => Coenzyme A + DG(19:1(9Z)/18:1(9Z)/0:0); catalysed by 1-acyl-sn-glycerol-3-phosphate acyltransferase (plsC)
4. Cytidine triphosphate + Hydrogen Ion + DG(19:1(9Z)/18:1(9Z)/0:0) => CDP-DG(19:1(9Z)/18:1(9Z)) + Pyrophosphate; catalysed by Phosphatidate cytidylyltransferase (cdsA)
5. CDP-DG(19:1(9Z)/18:1(9Z)) + Glycerol 3-phosphate => Cytidine monophosphate + Hydrogen Ion + PGP(18:1(9Z)/18:1(9Z)); catalysed by CDP-diacylglycerol--glycerol-3-phosphate 3-phosphatidyltransferase (pgsA)
6. CDP-DG(19:1(9Z)/18:1(9Z)) + L-Serine => Cytidine monophosphate + Hydrogen Ion + PS(19:iso/18:1(9Z)); catalysed by CDP-diacylglycerol--serine O-phosphatidyltransferase (pssA)
7. Acyl carrier protein (acpP) + LPA(18:1(9Z)/0:0) => Acyl carrier protein (acpP) + DG(19:1(9Z)/18:1(9Z)/0:0); catalysed by 1-acyl-sn-glycerol-3-phosphate acyltransferase (plsC)
8. Octadecenoyl-CoA (N-C18:1CoA) + Glycerol 3-phosphate => Coenzyme A + LPA(18:1(9Z)/0:0); catalysed by Glycerol-3-phosphate acyltransferase (plsB)
9. Hydrogen Ion + PS(15:0/19:iso) => Carbon dioxide + PE(15:0/18:1(9Z)); catalysed by Phosphatidylserine decarboxylase proenzyme (psd)
10. PGP(16:1(9Z)/16:1(9Z)) + Water => PG(16:1(9Z)/16:1(9Z)) + Phosphate; catalysed by phosphatidylglycerophosphatase (pgpB, pgpA)
11. 2 PG(16:1(9Z)/16:1(9Z)) => Glycerol + CL(16:1(9Z)/16:1(9Z)/16:1(9Z)/16:1(9Z)); catalysed by cardiolipin synthase (clsB, clsA)
12. PG(16:1(9Z)/16:1(9Z)) + PE(15:0/18:1(9Z)) => Ethanolamine + CL(15:0cyclo/16:1(9Z)/16:1(9Z)/18:1(9Z)); catalysed by cardiolipin synthase c (clsC)

Linked pathways:
glycolysis and pyruvate dehydrogenase (SMP00807)

Proteins:
1-acyl-sn-glycerol-3-phosphate acyltransferase (plsC, P26647); Cardiolipin synthase (clsA, P0A6H8); Glycerol-3-phosphate dehydrogenase [NAD(P)+] (gpsA, P0A6S7); Phosphatidylglycerophosphatase A (pgpA, P18200); CDP-diacylglycerol--serine O-phosphatidyltransferase (pssA, P23830); Putative cardiolipin synthase ybhO (clsB, P0AA84); Acyl carrier protein (acpP, P0A6A8); Glycerol-3-phosphate acyltransferase (plsB, P0A7A7); CDP-diacylglycerol--glycerol-3-phosphate 3-phosphatidyltransferase (pgsA, P0ABF8); cardiolipin synthase c (clsC, P75919); Phosphatidate cytidylyltransferase (cdsA, P0ABG1); Phosphatidylserine decarboxylase proenzyme (psd, P0A8K1); Phosphatidylglycerophosphatase B (pgpB, P0A924)

Metabolites:
CDP-DG(19:1(9Z)/18:1(9Z)); CL(15:0cyclo/16:1(9Z)/16:1(9Z)/18:1(9Z)); CL(16:1(9Z)/16:1(9Z)/16:1(9Z)/16:1(9Z)); Carbon dioxide; Coenzyme A; Cytidine monophosphate; Cytidine triphosphate; DG(19:1(9Z)/18:1(9Z)/0:0); Dihydroxyacetone phosphate; Ethanolamine; Glycerol; Glycerol 3-phosphate; Hydrogen Ion; L-Serine; LPA(18:1(9Z)/0:0); NADP; NADPH; Octadecenoyl-CoA (N-C18:1CoA); PE(15:0/18:1(9Z)); PG(16:1(9Z)/16:1(9Z)); PGP(16:1(9Z)/16:1(9Z)); PGP(18:1(9Z)/18:1(9Z)); PS(15:0/19:iso); PS(19:iso/18:1(9Z)); Phosphate; Pyrophosphate; Stearoyl-CoA; Water

References:
PMID 26443744, PMID 8041620, PMID 9278503, PMID 16738553, PMID 10074094, PMID 6251087, PMID 6997313, PMID 1557036, PMID 2995358, PMID 2002065, PMID 9205837, PMID 3042771, PMID 7610040, PMID 3003065, PMID 8195097, PMID 9097040, PMID 2846511, PMID 8940025

Pathway: Phospholipid Biosynthesis CL(15:0cycw5/16:1(9Z)/16:1(9Z)/18:1(9Z)) (SMP0001147, PW001131)